Alanine, aspartate and glutamate metabolism in Bordetella bronchiseptica (strain MO149)
Subsystem of Path2Models BMID000000142298, a genome-scale metabolic model of Bordetella bronchiseptica (strain MO149). It holds 30 reactions and 37 genes.
The model assigns no subsystems; reactions are grouped by the KEGG pathway of their KEGG reaction, so a group may be only a fragment of its pathway. Arrows are two-way because the pipeline did not curate directions.

1. 5-phosphoribosylamine:diphosphate phospho-alpha-D-ribosyltransferase (glutamate-amidating), EC 2.4.2.14
   H2O + L-glutamine zwitterion + 5-phosphoribosyl diphosphate ⇌ diphosphate(3-) + 5-phosphonato-D-ribosylaminium(1-) + L-glutamate  (intracellular)
   Genes: BN115_2523
   KEGG R01072

2. hydrogen-carbonate:L-glutamine amido-ligase (ADP-forming, carbamate-phosphorylating), EC 6.3.5.5
   H2O + 2 ATP + L-glutamine zwitterion + bicarbonate ⇌ 2 H(+) + carbamoyl phosphate(2-) + 2 ADP + L-glutamate + phosphate  (intracellular)
   Genes: BN115_1405 or BN115_1406
   KEGG R00575

3. carbamoyl-phosphate:L-aspartate carbamoyltransferase, EC 2.1.3.2
   H(+) + N-carbamoyl-L-aspartate(2-) + phosphate ⇌ carbamoyl phosphate(2-) + L-aspartate(1-)  (intracellular)
   Genes: BN115_2976 or BN115_4079
   KEGG R01397

4. IMP:L-aspartate ligase (GDP-forming), EC 6.3.4.4
   H(+) + IMP(2-) + L-aspartate(1-) + GTP ⇌ 2 H(+) + GDP(2-) + N(6)-(1,2-dicarboxylatoethyl)-AMP(4-) + phosphate  (intracellular)
   Genes: BN115_1986
   KEGG R01135

5. N6-(1,2-dicarboxyethyl)AMP AMP-lyase (fumarate-forming), EC 4.3.2.2
   AMP + fumarate(2-) ⇌ N(6)-(1,2-dicarboxylatoethyl)-AMP(4-)  (intracellular)
   Genes: BN115_3084
   KEGG R01083

6. L-aspartate:L-glutamine amido-ligase (AMP-forming), EC 6.3.5.4
   H2O + ATP + L-glutamine zwitterion + L-aspartate(1-) ⇌ H(+) + diphosphate(3-) + AMP + L-asparagine zwitterion + L-glutamate  (intracellular)
   Genes: BN115_0120 or BN115_0121 or BN115_0131 or BN115_0849 or BN115_0006 or BN115_4509 or BN115_4510
   KEGG R00578

7. L-Asparagine amidohydrolase, EC 3.5.1.1, 3.5.1.38, 3.5.5.4
   NH4(+) + L-aspartate(1-) ⇌ L-asparagine zwitterion + H2O  (intracellular)
   Genes: BN115_0006 or BN115_0120 or BN115_0121 or BN115_0131 or BN115_0849
   KEGG R00485

8. L-aspartate:ammonia ligase (AMP-forming), EC 6.3.1.1, 6.3.5.4
   H(+) + diphosphate(3-) + AMP + L-asparagine zwitterion ⇌ NH4(+) + ATP + L-aspartate(1-)  (intracellular)
   Genes: BN115_0006 or BN115_0120 or BN115_0121 or BN115_0131 or BN115_0849
   KEGG R00483

9. aspartate racemase, EC 5.1.1.13
   D-aspartate(1-) ⇌ L-aspartate(1-)  (intracellular)
   Genes: BN115_2240 or BN115_4227
   KEGG R00491

10. L-Aspartate:2-oxoglutarate aminotransferase, EC 2.6.1.1
   oxaloacetate + L-glutamate ⇌ 2-oxoglutarate + L-aspartate(1-)  (intracellular)
   Genes: BN115_0995 or BN115_1845 or BN115_3293 or BN115_4399
   KEGG R00355

11. L-Glutamate:NADP+ oxidoreductase (transaminating), EC 1.4.1.13
   H(+) + 2-oxoglutarate + L-glutamine zwitterion + NADPH ⇌ NADP(+) + 2 L-glutamate  (intracellular)
   Genes: BN115_4509 or BN115_4510 or BN115_0995 or BN115_1845 or BN115_2477 or BN115_3293 or BN115_4212 or BN115_4399 or BN115_0120 or BN115_0121 or BN115_0131 or BN115_0849
   KEGG R00114

12. L-glutamate:NAD+ oxidoreductase (transaminating), EC 1.4.1.14
   H(+) + NADH(2-) + 2-oxoglutarate + L-glutamine zwitterion ⇌ NAD(+) + 2 L-glutamate  (intracellular)
   Genes: BN115_4509 or BN115_4510 or BN115_0995 or BN115_1845 or BN115_2477 or BN115_3293 or BN115_4212 or BN115_4399 or BN115_0120 or BN115_0121 or BN115_0131 or BN115_0849
   KEGG R00093

13. L-glutamate:NAD+ oxidoreductase (deaminating), EC 1.4.1.2, 1.4.1.3, 1.4.1.4
   H2O + NAD(+) + L-glutamate ⇌ H(+) + NADH(2-) + NH4(+) + 2-oxoglutarate  (intracellular)
   Genes: BN115_2477 or BN115_4212 or BN115_0995 or BN115_1845 or BN115_3293 or BN115_4399 or BN115_4509 or BN115_4510
   KEGG R00243

14. L-Glutamate:NADP+ oxidoreductase (deaminating), EC 1.4.1.13, 1.4.1.2, 1.4.1.3, 1.4.1.4
   H2O + NADP(+) + L-glutamate ⇌ H(+) + NH4(+) + 2-oxoglutarate + NADPH  (intracellular)
   Genes: BN115_2477 or BN115_4212 or BN115_0995 or BN115_1845 or BN115_3293 or BN115_4399 or BN115_4509 or BN115_4510
   KEGG R00248

15. 4-aminobutanoate:2-oxoglutarate aminotransferase, EC 2.6.1.19
   4-oxobutanoate + L-glutamate ⇌ 4-aminobutanoate + 2-oxoglutarate  (intracellular)
   Genes: BN115_1709 or BN115_3155 or BN115_3162
   KEGG R01648

16. L-glutamate 1-carboxy-lyase (4-aminobutanoate-forming), EC 4.1.1.15, 4.1.1.19
   H(+) + L-glutamate ⇌ CO(2) + 4-aminobutanoate  (intracellular)
   Genes: BN115_2465
   KEGG R00261

17. 4-aminobutyrate transaminase (pyruvate dependent), EC 2.6.1.-, 2.6.1.96
   4-oxobutanoate + L-alanine zwitterion ⇌ 4-aminobutanoate + pyruvate  (intracellular)
   Genes: BN115_3162 or BN115_1709 or BN115_3155
   KEGG R10178

18. L-Alanine:glyoxylate aminotransferase, EC 2.6.1.44
   pyruvate + glycine ⇌ L-alanine zwitterion + glyoxylate  (intracellular)
   Genes: BN115_4352
   KEGG R00369

19. L-Alanine:2-oxoglutarate aminotransferase, EC 2.6.1.2
   pyruvate + L-glutamate ⇌ 2-oxoglutarate + L-alanine zwitterion  (intracellular)
   Genes: BN115_4352 or BN115_0995 or BN115_1845 or BN115_3293 or BN115_4399
   KEGG R00258

20. L-Alanine:NAD+ oxidoreductase (deaminating), EC 1.4.1.1
   H2O + L-alanine zwitterion + NAD(+) ⇌ H(+) + NADH(2-) + NH4(+) + pyruvate  (intracellular)
   Genes: BN115_4352
   KEGG R00396

21. Succinate-semialdehyde:NAD+ oxidoreductase, EC 1.2.1.16, 1.2.1.24
   2 H(+) + NADH(2-) + succinate(2-) ⇌ 4-oxobutanoate + H2O + NAD(+)  (intracellular)
   Genes: BN115_0038 or BN115_0308 or BN115_1708 or BN115_2018
   KEGG R00713

22. (S)-1-pyrroline-5-carboxylate:NAD+ oxidoreductase, EC 1.5.1.-, 1.5.1.12
   2 H2O + (S)-1-pyrroline-5-carboxylate + NAD(+) ⇌ H(+) + NADH(2-) + L-glutamate  (intracellular)
   Genes: BN115_3011
   KEGG R00707

23. L-Glutamate:ammonia ligase (ADP-forming), EC 6.3.1.2
   H(+) + L-glutamine zwitterion + ADP + phosphate ⇌ NH4(+) + ATP + L-glutamate  (intracellular)
   Genes: BN115_2193
   KEGG R00253

24. (S)-1-pyrroline-5-carboxylate:NADP+ oxidoreductase, EC 1.5.1.12
   2 H2O + (S)-1-pyrroline-5-carboxylate + NADP(+) ⇌ H(+) + NADPH + L-glutamate  (intracellular)
   Genes: BN115_3011
   KEGG R00708

25. L-glutamine:D-fructose-6-phosphate isomerase (deaminating), EC 2.6.1.16
   L-glutamine zwitterion + beta-D-fructofuranose 6-phosphate(2-) ⇌ 2-ammonio-2-deoxy-D-glucopyranose 6-phosphate(1-) + L-glutamate  (intracellular)
   Genes: BN115_4479
   KEGG R00768

26. L-Glutamine amidohydrolase, EC 1.4.1.13, 1.4.7.1, 3.5.1.2, 3.5.1.38, 4.3.3.6, 6.3.5.4, 6.3.5.5
   H2O + L-glutamine zwitterion ⇌ NH4(+) + L-glutamate  (intracellular)
   Genes: BN115_2193
   KEGG R00256

27. Succinate-semialdehyde:NADP+ oxidoreductase, EC 1.2.1.16, 1.2.1.79
   2 H(+) + succinate(2-) + NADPH ⇌ 4-oxobutanoate + H2O + NADP(+)  (intracellular)
   Genes: BN115_0038 or BN115_0308 or BN115_1708 or BN115_2018
   KEGG R00714

28. L-alanine:oxaloacetate aminotransferase, EC 2.6.1.12
   pyruvate + L-aspartate(1-) ⇌ L-alanine zwitterion + oxaloacetate  (intracellular)
   Genes: BN115_4352
   KEGG R00400

29. L-Citrulline:L-aspartate ligase (AMP-forming), EC 6.3.4.5
   H(+) + diphosphate(3-) + AMP + (N(omega)-L-arginino)succinate(1-) ⇌ L-citrulline zwitterion + ATP + L-aspartate(1-)  (intracellular)
   Genes: BN115_3049
   KEGG R01954

30. 2-(Nomega-L-arginino)succinate arginine-lyase (fumarate-forming), EC 4.3.2.1
   L-argininium(1+) + fumarate(2-) ⇌ (N(omega)-L-arginino)succinate(1-)  (intracellular)
   Genes: BN115_2615 or BN115_3541
   KEGG R01086

Genes: BN115_2523, BN115_3084, BN115_1986, BN115_1405, BN115_1406, BN115_2976, BN115_4079, BN115_0120, BN115_0121, BN115_0131, BN115_0849, BN115_0006, BN115_4509, BN115_4510, BN115_2240, BN115_4227, BN115_0995, BN115_1845, BN115_3293, BN115_4399, BN115_3049, BN115_2615, BN115_3541, BN115_4352, BN115_0038, BN115_0308, BN115_1708, BN115_2018, BN115_2477, BN115_4212, BN115_1709, BN115_3155, BN115_3162, BN115_2465, BN115_2193, BN115_3011, BN115_4479